Pathway: Carbon metabolism - Chlamydia trachomatis L2b/Ams5
KEGG pathway ctlz01200
Organism: Chlamydia trachomatis L2b/Ams5 (Prokaryotes > Bacteria > Chlamydiota > Chlamydia)
Projected from a reference pathway through KEGG orthologs, so not all of it need apply to this organism.
Class: Pathway map

[Pentose phosphate pathway (Pentose phosphate cycle) (module M00004, complete in this genome)]
1) beta-D-Glucose 6-phosphate => D-Glucono-1,5-lactone 6-phosphate. beta-D-Glucose 6-phosphate + NADP+ <=> D-Glucono-1,5-lactone 6-phosphate + NADPH + H+ (R02736, EC 1.1.1.363, 1.1.1.49). Catalysed by glucose-6-phosphate 1-dehydrogenase: L2BAMS5_00187. Alternatively: beta-D-Glucose 6-phosphate + NAD+ <=> D-Glucono-1,5-lactone 6-phosphate + NADH + H+ (R10907, EC 1.1.1.363). Catalysed by glucose-6-phosphate 1-dehydrogenase: L2BAMS5_00187.
2) D-Glucono-1,5-lactone 6-phosphate => 6-Phospho-D-gluconate. D-Glucono-1,5-lactone 6-phosphate + H2O <=> 6-Phospho-D-gluconate (R02035, EC 3.1.1.31). Catalysed by 6-phosphogluconolactonase: L2BAMS5_00188.
3) 6-Phospho-D-gluconate => D-Ribulose 5-phosphate. 6-Phospho-D-gluconate + NADP+ <=> D-Ribulose 5-phosphate + CO2 + NADPH + H+ (R01528, EC 1.1.1.44). Catalysed by 6-phosphogluconate dehydrogenase: L2BAMS5_00066. Alternatively: 6-Phospho-D-gluconate + NAD+ <=> D-Ribulose 5-phosphate + CO2 + NADH + H+ (R10221, EC 1.1.1.343). Catalysed by 6-phosphogluconate dehydrogenase: L2BAMS5_00066.
4) D-Ribulose 5-phosphate <=> D-Xylulose 5-phosphate (R01529, EC 5.1.3.1). Catalysed by ribulose-phosphate 3-epimerase: L2BAMS5_00123.
5) From the product of step 3: D-Ribulose 5-phosphate <=> D-Ribose 5-phosphate. D-Ribose 5-phosphate <=> D-Ribulose 5-phosphate (R01056, EC 5.3.1.6). Catalysed by ribose 5-phosphate isomerase A: L2BAMS5_00217.
6) D-Ribose 5-phosphate + D-Xylulose 5-phosphate <=> Sedoheptulose 7-phosphate + D-Glyceraldehyde 3-phosphate. Sedoheptulose 7-phosphate + D-Glyceraldehyde 3-phosphate <=> D-Ribose 5-phosphate + D-Xylulose 5-phosphate (R01641, EC 2.2.1.1). Catalysed by transketolase: L2BAMS5_00798.
7) Sedoheptulose 7-phosphate + D-Glyceraldehyde 3-phosphate <=> D-Erythrose 4-phosphate + D-Fructose 6-phosphate (R08575, EC 2.2.1.2). Catalysed by transaldolase: L2BAMS5_00319.
8) D-Erythrose 4-phosphate + D-Xylulose 5-phosphate <=> D-Fructose 6-phosphate + D-Glyceraldehyde 3-phosphate. D-Fructose 6-phosphate + D-Glyceraldehyde 3-phosphate <=> D-Erythrose 4-phosphate + D-Xylulose 5-phosphate (R01067, EC 2.2.1.1). Catalysed by transketolase: L2BAMS5_00798.
9) D-Fructose 6-phosphate <=> alpha-D-Glucose 6-phosphate. alpha-D-Glucose 6-phosphate <=> D-Fructose 6-phosphate (R13199, EC 5.3.1.9). Catalysed by glucose-6-phosphate isomerase: L2BAMS5_00392.
10) alpha-D-Glucose 6-phosphate <=> beta-D-Glucose 6-phosphate (R02739, EC 5.3.1.9). Catalysed by glucose-6-phosphate isomerase: L2BAMS5_00392.

[Glycolysis, core module involving three-carbon compounds (module M00002, complete in this genome)]
1) Glycerone phosphate <=> D-Glyceraldehyde 3-phosphate. D-Glyceraldehyde 3-phosphate <=> Glycerone phosphate (R01015, EC 5.3.1.1). Catalysed by triosephosphate isomerase (TIM): L2BAMS5_00338.
2) D-Glyceraldehyde 3-phosphate <=> 3-Phospho-D-glyceroyl phosphate. D-Glyceraldehyde 3-phosphate + Orthophosphate + NAD+ <=> 3-Phospho-D-glyceroyl phosphate + NADH + H+ (R01061, EC 1.2.1.12). Catalysed by glyceraldehyde 3-phosphate dehydrogenase (phosphorylating): L2BAMS5_00532.
3) 3-Phospho-D-glyceroyl phosphate <=> 3-Phospho-D-glycerate. ATP + 3-Phospho-D-glycerate <=> ADP + 3-Phospho-D-glyceroyl phosphate (R01512, EC 2.7.2.3). Catalysed by phosphoglycerate kinase: L2BAMS5_00733.
4) 3-Phospho-D-glycerate <=> 2-Phospho-D-glycerate. 2-Phospho-D-glycerate <=> 3-Phospho-D-glycerate (R01518, EC 5.4.2.11). Catalysed by 2,3-bisphosphoglycerate-dependent phosphoglycerate mutase: L2BAMS5_00763.
5) 2-Phospho-D-glycerate <=> Phosphoenolpyruvate. 2-Phospho-D-glycerate <=> Phosphoenolpyruvate + H2O (R00658, EC 4.2.1.11). Catalysed by enolase 1/2/3: L2BAMS5_00615.
6) Phosphoenolpyruvate => Pyruvate. ATP + Pyruvate <=> ADP + Phosphoenolpyruvate (R00200, EC 2.7.1.40). Catalysed by pyruvate kinase: L2BAMS5_00343.

[Citrate cycle, second carbon oxidation, 2-oxoglutarate => oxaloacetate (module M00011, complete in this genome)]
1) 2-Oxoglutarate + Enzyme N6-(lipoyl)lysine => [Dihydrolipoyllysine-residue succinyltransferase] S-succinyldihydrolipoyllysine. 2-Oxoglutarate + Thiamin diphosphate <=> 3-Carboxy-1-hydroxypropyl-ThPP + CO2 (R00621, EC 1.2.4.2). Catalysed by 2-oxoglutarate dehydrogenase E1 component: L2BAMS5_00056. Then: 3-Carboxy-1-hydroxypropyl-ThPP + Enzyme N6-(lipoyl)lysine <=> [Dihydrolipoyllysine-residue succinyltransferase] S-succinyldihydrolipoyllysine + Thiamin diphosphate (R03316, EC 1.2.4.2). Catalysed by 2-oxoglutarate dehydrogenase E1 component: L2BAMS5_00056. Alternatively: 2-Oxoglutarate + Enzyme N6-(lipoyl)lysine <=> [Dihydrolipoyllysine-residue succinyltransferase] S-succinyldihydrolipoyllysine + CO2 (R01700, EC 1.2.4.2). Catalysed by 2-oxoglutarate dehydrogenase E1 component: L2BAMS5_00056.
2) [Dihydrolipoyllysine-residue succinyltransferase] S-succinyldihydrolipoyllysine => Succinyl-CoA + Enzyme N6-(dihydrolipoyl)lysine. Succinyl-CoA + Enzyme N6-(dihydrolipoyl)lysine <=> CoA + [Dihydrolipoyllysine-residue succinyltransferase] S-succinyldihydrolipoyllysine (R02570, EC 2.3.1.61). Catalysed by 2-oxoglutarate dehydrogenase E2 component (dihydrolipoamide succinyltransferase): L2BAMS5_00057, L2BAMS5_00415.
3) Enzyme N6-(dihydrolipoyl)lysine => Enzyme N6-(lipoyl)lysine. Enzyme N6-(dihydrolipoyl)lysine + NAD+ <=> Enzyme N6-(lipoyl)lysine + NADH + H+ (R07618, EC 1.8.1.4). Catalysed by dihydrolipoyl dehydrogenase: L2BAMS5_00585.
4) Succinyl-CoA <=> Succinate. ATP + Succinate + CoA <=> ADP + Orthophosphate + Succinyl-CoA (R00405, EC 6.2.1.5). Catalysed by succinyl-CoA synthetase alpha subunit: L2BAMS5_00876; succinyl-CoA synthetase beta subunit: L2BAMS5_00875.
5) Succinate <=> Fumarate. Quinone + Succinate <=> Hydroquinone + Fumarate (R02164, EC 1.3.5.1). Catalysed by succinate dehydrogenase flavoprotein subunit: L2BAMS5_00620; succinate dehydrogenase iron-sulfur subunit: L2BAMS5_00619; succinate dehydrogenase cytochrome b subunit: L2BAMS5_00621.
6) Fumarate <=> (S)-Malate. (S)-Malate <=> Fumarate + H2O (R01082, EC 4.2.1.2). Catalysed by fumarate hydratase, class II: L2BAMS5_00913.
7) (S)-Malate <=> Oxaloacetate. (S)-Malate + NAD+ <=> Oxaloacetate + NADH + H+ (R00342, EC 1.1.1.37). Catalysed by malate dehydrogenase: L2BAMS5_00390.

[Reductive pentose phosphate cycle (Calvin cycle) (module M00165, partly present)]
1) CO2 + D-Ribulose 1,5-bisphosphate => 3-Phospho-D-glycerate. Reaction R00024. No gene is listed for this step.
2) 3-Phospho-D-glycerate <=> 3-Phospho-D-glyceroyl phosphate. Reaction R01512 (L2BAMS5_00733), as in step 3 of module M00002.
3) 3-Phospho-D-glyceroyl phosphate <=> D-Glyceraldehyde 3-phosphate. Reaction R01061 (L2BAMS5_00532), as in step 2 of module M00002.
4) D-Glyceraldehyde 3-phosphate <=> Glycerone phosphate. Reaction R01015 (L2BAMS5_00338), as in step 1 of module M00002.
5) D-Glyceraldehyde 3-phosphate + Glycerone phosphate <=> D-Fructose 1,6-bisphosphate. D-Fructose 1,6-bisphosphate <=> Glycerone phosphate + D-Glyceraldehyde 3-phosphate (R01068, EC 4.1.2.13). Catalysed by fructose-bisphosphate aldolase, class I: L2BAMS5_00219.
6) D-Fructose 1,6-bisphosphate => D-Fructose 6-phosphate. Reaction R00762. No gene is listed for this step.
7) D-Fructose 6-phosphate + D-Glyceraldehyde 3-phosphate <=> D-Erythrose 4-phosphate + D-Xylulose 5-phosphate. Reaction R01067 (L2BAMS5_00798), as in step 8 of module M00004.
8) D-Erythrose 4-phosphate + Glycerone phosphate => Sedoheptulose 1,7-bisphosphate. Sedoheptulose 1,7-bisphosphate <=> Glycerone phosphate + D-Erythrose 4-phosphate (R01829, EC 4.1.2.13). Catalysed by fructose-bisphosphate aldolase, class I: L2BAMS5_00219.
9) From the product of step 7: D-Erythrose 4-phosphate + D-Fructose 6-phosphate <=> Sedoheptulose 7-phosphate + D-Glyceraldehyde 3-phosphate. Reaction R08575 (L2BAMS5_00319), as in step 7 of module M00004.
10) From the product of step 8: Sedoheptulose 1,7-bisphosphate => Sedoheptulose 7-phosphate. Reaction R01845. No gene is listed for this step.
11) Sedoheptulose 7-phosphate + D-Glyceraldehyde 3-phosphate <=> D-Ribose 5-phosphate + D-Xylulose 5-phosphate. Reaction R01641 (L2BAMS5_00798), as in step 6 of module M00004.
12) D-Ribose 5-phosphate <=> D-Ribulose 5-phosphate. Reaction R01056 (L2BAMS5_00217), as in step 5 of module M00004.
13) From the product of step 11: D-Xylulose 5-phosphate <=> D-Ribulose 5-phosphate. Reaction R01529 (L2BAMS5_00123), as in step 4 of module M00004.
14) D-Ribulose 5-phosphate => D-Ribulose 1,5-bisphosphate. Reaction R01523. No gene is listed for this step.

[Further reactions]
Acetyl-CoA => Malonyl-CoA. ATP + Acetyl-CoA + HCO3- <=> ADP + Orthophosphate + Malonyl-CoA (R00742, EC 6.4.1.2). Catalysed by acetyl-CoA carboxylase, biotin carboxylase subunit: L2BAMS5_00126; acetyl-CoA carboxylase carboxyl transferase subunit alpha: L2BAMS5_00271; acetyl-CoA carboxylase carboxyl transferase subunit beta: L2BAMS5_00299; acetyl-CoA carboxylase biotin carboxyl carrier protein: L2BAMS5_00125.
D-Fructose 6-phosphate => D-Fructose 1,6-bisphosphate. ATP + D-Fructose 6-phosphate <=> ADP + D-Fructose 1,6-bisphosphate (R00756, EC 2.7.1.11). Catalysed by 6-phosphofructokinase 1: L2BAMS5_00207.
Glycine => L-Serine. 5,10-Methylenetetrahydrofolate + Glycine + H2O <=> Tetrahydrofolate + L-Serine (R00945, EC 2.1.2.1). Catalysed by glycine hydroxymethyltransferase: L2BAMS5_00451.
Glycine => Ammonia. Glycine + Tetrahydrofolate + NAD+ <=> 5,10-Methylenetetrahydrofolate + Ammonia + CO2 + NADH + H+ (R01221, EC 1.4.1.27). Catalysed by dihydrolipoyl dehydrogenase: L2BAMS5_00585; glycine cleavage system H protein: L2BAMS5_00288.
10-Formyltetrahydrofolate => 5,10-Methenyltetrahydrofolate. 5,10-Methenyltetrahydrofolate + H2O <=> 10-Formyltetrahydrofolate + H+ (R01655, EC 3.5.4.9). Catalysed by methylenetetrahydrofolate dehydrogenase (NADP+) / methenyltetrahydrofolate cyclohydrolase: L2BAMS5_00081.
5,10-Methenyltetrahydrofolate => 5,10-Methylenetetrahydrofolate. 5,10-Methylenetetrahydrofolate + NADP+ <=> 5,10-Methenyltetrahydrofolate + NADPH (R01220, EC 1.5.1.5). Catalysed by methylenetetrahydrofolate dehydrogenase (NADP+) / methenyltetrahydrofolate cyclohydrolase: L2BAMS5_00081.
Dihydrolipoylprotein => Lipoylprotein. Dihydrolipoylprotein + NAD+ <=> Lipoylprotein + NADH + H+ (R03815, EC 1.8.1.4). Catalysed by dihydrolipoyl dehydrogenase: L2BAMS5_00585.
Pyruvate => Acetyl-CoA. Pyruvate + CoA + NAD+ <=> Acetyl-CoA + CO2 + NADH + H+ (R00209, EC 1.2.1.104). Catalysed by pyruvate dehydrogenase E1 component subunit alpha: L2BAMS5_00251; pyruvate dehydrogenase E1 component subunit beta: L2BAMS5_00252; dihydrolipoyl dehydrogenase: L2BAMS5_00585; pyruvate dehydrogenase E2 component (dihydrolipoyllysine-residue acetyltransferase): L2BAMS5_00253.
2-Oxoglutarate => Succinyl-CoA. 2-Oxoglutarate + CoA + NAD+ <=> Succinyl-CoA + CO2 + NADH + H+ (R08549, EC 1.2.1.105). Catalysed by 2-oxoglutarate dehydrogenase E1 component: L2BAMS5_00056; dihydrolipoyl dehydrogenase: L2BAMS5_00585; 2-oxoglutarate dehydrogenase E2 component (dihydrolipoamide succinyltransferase): L2BAMS5_00057, L2BAMS5_00415.
alpha-D-Glucose 6-phosphate <=> beta-D-Fructose 6-phosphate (R02740, EC 5.3.1.9). Catalysed by glucose-6-phosphate isomerase: L2BAMS5_00392.

[Modules complete in this genome]
Citrate cycle, second carbon oxidation, 2-oxoglutarate => oxaloacetate (M00011)
Glycolysis, core module involving three-carbon compounds (M00002)
Pentose phosphate pathway (Pentose phosphate cycle) (M00004)
Pentose phosphate pathway, oxidative phase, glucose-6P => ribulose-5P (M00006)
Pentose phosphate pathway, non-oxidative phase, fructose-6P => ribose-5P (M00007)
Pyruvate oxidation, pyruvate => acetyl-CoA (M00307)
